One subsystem of Prevotella_sp._TF2-5_[PrespTF25_FD]-draft (thh32/MiMiC2), a genome-scale metabolic model of Prevotella sp.: 4 reactions and 1 gene.

- 2,3-Dihydroxy-isovalerate → H2O + 3-Methyl-2-oxobutanoate in the cytosol. 2,3-Dihydroxy-3-methylbutanoate hydro-lyase (EC 4.2.1.9), encoded by scaffold00002_404549_406324.
- 2,3-Dihydroxy-3-methylvalerate → H2O + 3MOP in the cytosol. (R)-2,3-Dihydroxy-3-methylpentanoate hydro-lyase (EC 4.2.1.9), encoded by scaffold00002_404549_406324.
- 2,3-Dihydroxy-3-methylvalerate → H2O + (R)-2-Oxo-3-methylpentanoate in the cytosol. dihydroxy-acid dehydratase (2,3-dihydroxy-3-methylpentanoate) (EC 4.2.1.9), encoded by scaffold00002_404549_406324.
- (2R)-2,3-dihydroxy-3-methylbutanoate → H2O + 3-Methyl-2-oxobutanoate in the cytosol. (R)-2,3-Dihydroxy-3-methylbutanoate hydro-lyase (EC 4.2.1.9), encoded by scaffold00002_404549_406324.

Subsystem: L-isoleucine biosynthesis III